Glycine, serine and threonine metabolism in Lactobacillus sp. HMSC068F07
Subsystem of Lactobacillus sp. HMSC068F07 (Tjmoutinho/Lactobacillus), a genome-scale metabolic model of Lactobacillus sp. HMSC068F07. It holds 20 reactions and 20 genes.
The model file names no subsystems; reactions are grouped by the subsystem or pathway that their identifiers have in BiGG, VMH, KEGG or MetaCyc, so a group may be only a fragment of its pathway.

1. ATP:L-aspartate 4-phosphotransferase (rxn00337_c), EC 2.7.2.4
   ATP + L-Aspartate <=> ADP + 4-Phospho-L-aspartate  (cytosol)
   Genes: 1739365_._3_._peg_._1250 or 1739365_._3_._peg_._2760

2. L-Aspartate-4-semialdehyde:NADP+ oxidoreductase (phosphorylating) (rxn01643_c), EC 1.2.1.11
   NADPH + H+ + 4-Phospho-L-aspartate => NADP + Phosphate + L-Aspartate4-semialdehyde  (cytosol)
   Genes: 1739365_._3_._peg_._1248 or 1739365_._3_._peg_._1248

3. L-Homoserine:NAD+ oxidoreductase (rxn01301_c), EC 1.1.1.3
   NAD + L-Homoserine <=> NADH + H+ + L-Aspartate4-semialdehyde  (cytosol)
   Genes: 1739365_._3_._peg_._2759 or 1739365_._3_._peg_._2759

4. L-Homoserine:NADP+ oxidoreductase (rxn01302_c), EC 1.1.1.3
   NADP + L-Homoserine <=> NADPH + H+ + L-Aspartate4-semialdehyde  (cytosol)
   Genes: 1739365_._3_._peg_._2759 or 1739365_._3_._peg_._2759

5. ATP:(R)-glycerate 3-phosphotransferase (rxn01102_c), EC 2.7.1.31
   ATP + Glycerate <=> ADP + H+ + 3-Phosphoglycerate  (cytosol)
   Genes: 1739365_._3_._peg_._2505

6. 3-Phospho-D-glycerate:NAD+ 2-oxidoreductase (rxn01101_c), EC 1.1.1.95
   NAD + 3-Phosphoglycerate <=> NADH + H+ + 3-Phosphonooxypyruvate  (cytosol)
   Genes: 1739365_._3_._peg_._2164 or 1739365_._3_._peg_._2684

7. D-Glycerate:NADP+ 2-oxidoreductase (rxn01013_c), EC 1.1.1.79, 1.1.1.81
   NADP + Glycerate <=> NADPH + H+ + Hydroxypyruvate  (cytosol)
   Genes: 1739365_._3_._peg_._2865 or 1739365_._3_._peg_._2865

8. D-Glycerate:NAD+ 2-oxidoreductase (rxn01011_c), EC 1.1.1.26, 1.1.1.29, 1.1.1.81
   NAD + Glycerate <=> NADH + H+ + Hydroxypyruvate  (cytosol)
   Genes: 1739365_._3_._peg_._2865 or 1739365_._3_._peg_._2865 or 1739365_._3_._peg_._2865

9. ATP:L-homoserine O-phosphotransferase (rxn01300_c), EC 2.7.1.39
   ATP + L-Homoserine <=> ADP + H+ + O-Phospho-L-homoserine  (cytosol)
   Genes: 1739365_._3_._peg_._2757

10. O-phospho-L-homoserine phosphate-lyase (adding water;L-threonine-forming) (rxn01069_c), EC 4.2.3.1, 4.2.99.2
   H2O + O-Phospho-L-homoserine => Phosphate + L-Threonine  (cytosol)
   Genes: 1739365_._3_._peg_._2758

11. L-threonine ammonia-lyase (2-oxobutanoate-forming) (rxn00737_c), EC 4.3.1.19
   L-Threonine => NH3 + 2-Oxobutyrate  (cytosol)
   Genes: 1739365_._3_._peg_._2789

12. rxn12191 (rxn12191_c), EC 1.1.1.-, 1.1.1.1
   NADP + Choline <=> NADPH + H+ + Betaine aldehyde  (cytosol)
   Genes: 1739365_._3_._peg_._1615 or 1739365_._3_._peg_._564

13. choline dehydrogenase (rxn10770_c), EC 1.1.1.1
   NAD + Choline <=> NADH + H+ + Betaine aldehyde  (cytosol)
   Genes: 1739365_._3_._peg_._1615 or 1739365_._3_._peg_._564

14. L-cystathionine cysteine-lyase (deaminating; 2-oxobutanoate-forming) (rxn00742_c), EC 4.4.1.1
   H2O + Cystathionine => NH3 + L-Cysteine + 2-Oxobutyrate  (cytosol)
   Genes: 1739365_._3_._peg_._240

15. S-Adenosyl-L-methionine:glycine N-methyltransferase (rxn00270_c), EC 2.1.1.156, 2.1.1.162, 2.1.1.20
   S-Adenosyl-homocysteine + H+ + Sarcosine => S-Adenosyl-L-methionine + Glycine  (cytosol)

16. 5,10-Methylenetetrahydrofolate:glycine hydroxymethyltransferase (rxn00692_c), EC 2.1.2.1
   H2O + Glycine + 5-10-Methylenetetrahydrofolate <=> L-Serine + Tetrahydrofolate  (cytosol)
   Genes: 1739365_._3_._peg_._2242

17. L-serine ammonia-lyase (rxn00165_c), EC 4.2.1.13, 4.3.1.17, 4.3.1.19
   L-Serine => NH3 + Pyruvate  (cytosol)
   Genes: 1739365_._3_._peg_._1893 and 1739365_._3_._peg_._1894

18. S-aminomethyldihydrolipoylprotein:(6S)-tetrahydrofolate aminomethyltransferase (ammonia-forming) (rxn06600_c), EC 2.1.2.10
   Tetrahydrofolate + S-Aminomethyldihydrolipoylprotein => NH3 + 5-10-Methylenetetrahydrofolate + Dihydrolipolprotein  (cytosol)
   Genes: 1739365_._3_._peg_._2226 or 1739365_._3_._peg_._797

19. dihydrolipoylprotein:NAD+ oxidoreductase (rxn06493_c), EC 1.8.1.4
   NAD + Dihydrolipolprotein <=> NADH + H+ + Lipoylprotein  (cytosol)
   Genes: 1739365_._3_._peg_._2226 or 1739365_._3_._peg_._2226

20. L-Arginine:glycine amidinotransferase (rxn00404_c), EC 2.1.4.1
   Glycine + L-Arginine <=> Ornithine + Glycocyamine  (cytosol)
   Genes: 1739365_._3_._peg_._1556